A KEGG organism pathway
Organism: Hymenobacter canadensis (Prokaryotes > Bacteria > Bacteroidota > Hymenobacter)
Projected from a reference pathway through KEGG orthologs, so not all of it need apply to this organism.

Reactions
- 2-Hydroxymuconate semialdehyde => 2-Hydroxymuconate. 2-Hydroxymuconate semialdehyde + NAD+ + H2O <=> 2-Hydroxymuconate + NADH + H+ (R02762, EC 1.2.1.85). Catalysed by aminomuconate-semialdehyde/2-hydroxymuconate-6-semialdehyde dehydrogenase: O3303_15975.
- 2-Hydroxy-5-methyl-cis,cis-muconic semialdehyde => 2-Hydroxy-5-methyl-cis,cis-muconate. 2-Hydroxy-5-methyl-cis,cis-muconic semialdehyde + NAD+ + H2O <=> 2-Hydroxy-5-methyl-cis,cis-muconate + NADH + H+ (R05353, EC 1.2.1.85). Catalysed by aminomuconate-semialdehyde/2-hydroxymuconate-6-semialdehyde dehydrogenase: O3303_15975.
- epsilon-Caprolactone => 6-Hydroxyhexanoic acid. epsilon-Caprolactone + H2O <=> 6-Hydroxyhexanoic acid (R03751, EC 3.1.1.83). Catalysed by epsilon-lactone hydrolase: O3303_08585.
- (4R,7R)-4-Isopropenyl-7-methyl-2-oxo-oxepanone => (3R)-6-Hydroxy-3-isopropenyl-heptanoate. (4R,7R)-4-Isopropenyl-7-methyl-2-oxo-oxepanone + H2O <=> (3R)-6-Hydroxy-3-isopropenyl-heptanoate (R06390, EC 3.1.1.83). Catalysed by epsilon-lactone hydrolase: O3303_08585.

Name of this pathway: Degradation of aromatic compounds - Hymenobacter canadensis
KEGG pathway hcw01220
Class: Pathway map

Microorganisms are known to be capable of degrading diverse chemical substances including man-made chemicals in the environment that are mostly aromatic compounds. This diagram illustrates combination patterns of reaction modules for biodegradation of aromatic compounds, consisting of three main types of ring dihydroxylation modules, followed by meta- or ortho-cleavage modules, together with an optional preprocessing module for converting methyl group to carboxyl group on the aromatic ring.
